UMP biosynthesis II in Phocaeicola dorei DSM 17855
Subsystem of Generated by homology with MetaCyc database (JunGeng/Microbiota-D3), a genome-scale metabolic model of Phocaeicola dorei DSM 17855. It holds 4 reactions and 4 genes.

reaction | equation | compartment | EC | gene rule | PMID
dihydroorotase;dihydrooratase | (S)-dihydroorotate + H2O <=> N-carbamoyl-L-aspartate + H+ | system | 3.5.2.3 | carA or carB | -
aspartate carbamoyltransferase;aspartate transcarbamylase | carbamoyl phosphate + L-aspartate <=> N-carbamoyl-L-aspartate + H+ + phosphate | system | 2.1.3.2 | carB or carA or carB or pyrI | -
carbamoyl phosphate synthase;carbamoyl-phosphate synthetase;carbamoyl phosphate synthetase;glutamine-dependent carbamoyl-phosphate synthase;carbamoyl-phosphate synthase (glutamine-hydrolysing) | 2 ATP + L-glutamine + hydrogencarbonate + H2O => 2 ADP + carbamoyl phosphate + L-glutamate + 2 H+ + phosphate | system | 6.3.5.5 | carB or carA or carB | -
orotate phosphoribosyltransferase | orotidine 5'-phosphate + diphosphate <=> orotate + 5-phospho-alpha-D-ribose 1-diphosphate | system | 2.4.2.10 | pyrE | -

Genes: carA, carB, pyrI, pyrE